2702.518 (emmamglass/bacterialvaginosis_interactions): Valine, leucine and isoleucine degradation
Organism: Gardnerella vaginalis
4 reactions and 3 genes.
The model file names no subsystems; reactions are grouped by the subsystem or pathway that their identifiers have in BiGG, VMH, KEGG or MetaCyc, so a group may be only a fragment of its pathway.
The model names genes by KEGG entries, such as gvg:HMPREF0421_20722. These are probably homologs, not this organism's own genes.

reaction | equation | compartment | EC | gene rule | PMID
rxn38055_c: Valine Transaminase | 2-Oxoglutarate + L-Valine <=> 3-Methyl-2-oxobutanoate + L-Glutamate | cytosol | 2.6.1.42, 2.6.1.6 | gvg:HMPREF0421_20722 | -
rxn38053_c: Isoleucine Transaminase | L-Isoleucine + 2-Oxoglutarate <=> 3MOP + L-Glutamate | cytosol | 2.6.1.42 | gvg:HMPREF0421_20722 | -
rxn38054_c: BRANCHED-CHAINAMINOTRANSFERLEU-RXN | L-Leucine + 2-Oxoglutarate <=> 4MOP + L-Glutamate | cytosol | 2.6.1.42, 2.6.1.6, 2.6.1.67 | gvg:HMPREF0421_20722 | -
rxn20619_c: Propionyl-Coa Carboxylase | ATP + Propionyl-CoA + H2CO3 => D-methylmalonyl-CoA + ADP + Phosphate + H+ | cytosol | 6.4.1.3 | gvh:HMPREF9231_0303 or gvh:HMPREF9231_0304 | -

Genes: gvg:HMPREF0421_20722, gvh:HMPREF9231_0303, gvh:HMPREF9231_0304